Lactobacillus salivarius strain NCIMB8816 (Tjmoutinho/Lactobacillus): Glycerolipid metabolism
Organism: Ligilactobacillus salivarius
3 reactions and 4 genes.
The model file names no subsystems; reactions are grouped by the subsystem or pathway that their identifiers have in BiGG, VMH, KEGG or MetaCyc, so a group may be only a fragment of its pathway.

1. glycerol:NAD+ 2-oxidoreductase (rxn00762_c), EC 1.1.1.6
   NAD + Glycerol <-> NADH + H+ + Glycerone  (cytosol)
   Genes: 1624__SBML_DOT/SBML_DOT__peg_._42 or 1624__SBML_DOT/SBML_DOT__peg_._42

2. ATP:glycerol 3-phosphotransferase (rxn00615_c), EC 2.7.1.30
   ATP + Glycerol <-> ADP + H+ + Glycerol-3-phosphate  (cytosol)
   Genes: 1624__SBML_DOT/SBML_DOT__peg_._960

3. Glycerol:NAD+ oxidoreductase (rxn00763_c), EC 1.1.1.-, 1.1.1.1, 1.1.1.21
   NAD + Glycerol <-> NADH + H+ + D-Glyceraldehyde  (cytosol)
   Genes: 1624__SBML_DOT/SBML_DOT__peg_._624 or 1624__SBML_DOT/SBML_DOT__peg_._899

Genes: 1624__SBML_DOT/SBML_DOT__peg_._42, 1624__SBML_DOT/SBML_DOT__peg_._960, 1624__SBML_DOT/SBML_DOT__peg_._624, 1624__SBML_DOT/SBML_DOT__peg_._899